One subsystem of AGORA2 Helicobacter pylori Hp H 3, a genome-scale metabolic model of Helicobacter pylori Hp H 3, version 2.01: 8 reactions and 10 genes.
Reactions are grouped by the subsystem they have in other AGORA2 strains.

1. D-Fructose 1-Phosphate D-Glyceraldehyde-3-Phosphate-Lyase, EC 4.1.2.13
   D-Fructose 1-phosphate <=> Dihydroxyacetone phosphate + D-Glyceraldehyde  (cytoplasm)
   Genes: DV53_RS03780
   Rhea 30854; KEGG R02568; MetaNetX MNXR99460

2. Mannose-1-Phosphate Guanylyltransferase (GDP), EC 2.7.7.22
   GDP + H+ + D-Mannose 1-phosphate => GDP-alpha-D-mannose(2-) + phosphate  (cytoplasm)
   Genes: DV53_RS03125 or DV53_RS03125
   Rhea 12908; KEGG R00883; MetaNetX MNXR101376

3. GDP-D-Mannose Dehydratase, EC 4.2.1.47
   GDP-alpha-D-mannose(2-) => GDP-4-dehydro-6-deoxy-alpha-D-mannose(2-) + H2O  (cytoplasm)
   Genes: WP_000659846.1 or DV53_RS03130
   Rhea 23823; KEGG R00888; MetaNetX MNXR100377

4. GDP-L-Fucose Synthase, EC 1.1.1.271
   GDP-4-dehydro-6-deoxy-alpha-D-mannose(2-) + H+ + NADPH => GDP-L-fucose(2-) + NADP+  (cytoplasm)
   Genes: DV53_RS03135
   Rhea 18888; KEGG R05692; MetaNetX MNXR100108

5. Phosphomannomutase, EC 5.4.2.8
   D-Mannose 1-phosphate <=> D-Mannose 6-phosphate  (cytoplasm)
   Genes: DV53_RS09155
   Rhea 11143; KEGG R01818; MetaNetX MNXR101729

6. Mannose-6-Phosphate Isomerase, EC 5.3.1.8
   D-Mannose 6-phosphate <=> D-Fructose 6-phosphate  (cytoplasm)
   Genes: DV53_RS03125
   KEGG R01819; MetaNetX MNXR101382

7. salicylaldehyde:NAD+ oxidoreductase
   H2O + NAD+ + Salicylaldehyde <=> 2 H+ + NADH + Salicylic acid, o-Hydroxybenzoic acid  (cytoplasm)
   Genes: WP_000860855.1 or DV53_RS08710

8. xylose isomerase, EC 5.3.1.5
   D-glucose <=> D-Fructose  (cytoplasm)
   Genes: DV53_RS08585 or WP_000957564.1
   MetaNetX MNXR93649

Genes: DV53_RS03780, DV53_RS03135, WP_000659846.1, DV53_RS03130, DV53_RS03125, DV53_RS09155, WP_000860855.1, DV53_RS08710, DV53_RS08585, WP_000957564.1

Subsystem: Fructose and mannose metabolism